One subsystem of Methanosarcina barkeri str. Fusaro (matthiaskoenig/cy3sbml), a genome-scale metabolic model of Methanosarcina barkeri str. Fusaro: 5 reactions.
The model file names no subsystems; reactions are grouped by the subsystem or pathway that their identifiers have in BiGG, VMH, KEGG or MetaCyc, so a group may be only a fragment of its pathway.

reaction | equation | compartment | EC | gene rule | PMID
(S)-alpha-hydroxyglutarate dehydrogenase | (S)-2-Hydroxyglutarate + Nicotinamide adenine dinucleotide ⇌ 2-Oxoglutarate + H+ + Nicotinamide adenine dinucleotide - reduced | cytosol | 1.1.1.272, 1.1.1.399, 1.1.1. | - | -
phosphoglycerate dehydrogenase | Nicotinamide adenine dinucleotide + 3-Phospho-D-glycerate → H+ + Nicotinamide adenine dinucleotide - reduced + 3-Phosphohydroxypyruvate | cytosol | 1.1.1.95 | - | -
phosphoserine transaminase | L-Glutamate + 3-Phosphohydroxypyruvate → O-Phospho-L-serine + 2-Oxoglutarate | cytosol | 2.6.1.52 | - | -
phosphoserine phosphatase (L-serine) | H2O + O-Phospho-L-serine → L-Serine + Phosphate | cytosol | 3.1.3.3 | - | -
glycine hydroxymethyltransferase, reversible | L-Serine + 5,6,7,8-Tetrahydrofolate → H2O + 5,10-Methylenetetrahydrofolate + Glycine | cytosol | 2.1.2.1 | - | -

Subsystem: Glycine and Serine Metabolism